Purine metabolism in Pseudosulfitobacter pseudonitzschiae
Subsystem of KBase model GCF_002222635.1, a genome-scale metabolic model of Pseudosulfitobacter pseudonitzschiae. It holds 61 reactions and 57 genes.
The model file names no subsystems; reactions are grouped by the subsystem or pathway that their identifiers have in BiGG, VMH, KEGG or MetaCyc, so a group may be only a fragment of its pathway.

reaction | equation | compartment | EC | gene rule | PMID
guanosine-3',5'-bis(diphosphate) 3'-diphosphohydrolase | H2O + Guanosine 3',5'-bis(diphosphate) => PPi + GDP | cytosol | 3.1.7.2 | SULPSESMR1_RS13220 | -
(S)-ureidoglycolate amidohydrolase (decarboxylating) | H2O + 2 H+ + Ureidoglycolate => CO2 + 2 NH3 + Glyoxalate | cytosol | 3.5.1.116, 3.5.3.19 | SULPSESMR1_RS14315 and SULPSESMR1_RS18830 | -
ATP:AMP phosphotransferase | ATP + AMP + H+ <=> 2 ADP | cytosol | 2.7.4.3 | SULPSESMR1_RS12785 and SULPSESMR1_RS04985 | -
AMP phosphoribohydrolase | H2O + AMP <=> ribose-5-phosphate + Adenine | cytosol | 3.2.2.4 | SULPSESMR1_RS15025 | -
Adenine aminohydrolase | H2O + H+ + Adenine => NH3 + HYXN | cytosol | 3.5.4.2 | SULPSESMR1_RS15020 | -
IMP:diphosphate phospho-D-ribosyltransferase | PRPP + HYXN => PPi + H+ + IMP | cytosol | 2.4.2.8 | SULPSESMR1_RS08135 | -
IMP:L-aspartate ligase (GDP-forming) | GTP + L-Aspartate + IMP => Phosphate + GDP + 2 H+ + Adenylosuccinate | cytosol | 6.3.4.4 | SULPSESMR1_RS04060 | -
N6-(1,2-dicarboxyethyl)AMP AMP-lyase (fumarate-forming) | Adenylosuccinate <=> AMP + Fumarate | cytosol | 4.3.2.2 | SULPSESMR1_RS05240 | -
1-(5'-Phosphoribosyl)-5-amino-4-(N-succinocarboxamide)-imidazole AMP-lyase | SAICAR <=> H+ + Fumarate + AICAR | cytosol | 4.3.2.2 | SULPSESMR1_RS05240 | -
10-Formyltetrahydrofolate:5'-phosphoribosyl-5-amino-4-imidazolecarboxamide formyltransferase | 10-Formyltetrahydrofolate + AICAR <=> Tetrahydrofolate + FAICAR | cytosol | 2.1.2.3 | SULPSESMR1_RS14400 | -
10-Formyltetrahydrofolate:5'-phosphoribosylglycinamide formyltransferase | 10-Formyltetrahydrofolate + GAR <=> H+ + Tetrahydrofolate + N-Formyl-GAR | cytosol | 2.1.2.2 | SULPSESMR1_RS06935 | -
5'-Phosphoribosylformylglycinamide:L-glutamine amido-ligase (ADP-forming) | H2O + ATP + L-Glutamine + N-Formyl-GAR => ADP + Phosphate + L-Glutamate + H+ + 5'-Phosphoribosylformylglycinamidine | cytosol | 6.3.5.3 | SULPSESMR1_RS08920 and SULPSESMR1_RS07000 and SULPSESMR1_RS07005 | -
2-(Formamido)-N1-(5-phosphoribosyl)acetamidine cyclo-ligase (ADP-forming) | ATP + 5'-Phosphoribosylformylglycinamidine <=> ADP + Phosphate + H+ + AIR | cytosol | 6.3.3.1 | SULPSESMR1_RS06930 | -
IMP 1,2-hydrolase (decyclizing) | H2O + IMP <=> FAICAR | cytosol | 2.1.2.3, 3.5.4.10 | SULPSESMR1_RS14400 | -
Inosine 5'-monophosphate phosphohydrolase | H2O + IMP => Phosphate + Inosine | cytosol | 3.1.3.5, 3.1.3.99 | SULPSESMR1_RS11505 | -
inosine:phosphate alpha-D-ribosyltransferase | Phosphate + Inosine <=> HYXN + Ribose 1-phosphate | cytosol | 2.4.2.1, 2.4.2.15 | SULPSESMR1_RS02020 | -
hypoxanthine:NAD+ oxidoreductase | H2O + NAD + HYXN <=> NADH + H+ + XAN | cytosol | 1.17.1.4 | SULPSESMR1_RS15085 or (SULPSESMR1_RS01590 and SULPSESMR1_RS18865) or (SULPSESMR1_RS18860 and SULPSESMR1_RS01595 and SULPSESMR1_RS20805) or (SULPSESMR1_RS18860 and SULPSESMR1_RS01595) | -
xanthine:NAD+ oxidoreductase | H2O + NAD + XAN => NADH + H+ + Urate | cytosol | 1.1.1.204, 1.17.1.4 | SULPSESMR1_RS15085 or (SULPSESMR1_RS20805 and SULPSESMR1_RS18860 and SULPSESMR1_RS01595 and SULPSESMR1_RS01590 and SULPSESMR1_RS18865) | -
Xanthosine ribohydrolase | H2O + Xanthosine <=> D-Ribose + XAN | cytosol | 3.2.2.1, 3.2.2.8 | SULPSESMR1_RS06470 and SULPSESMR1_RS18610 | -
Adenosine ribohydrolase | H2O + Adenosine <=> D-Ribose + Adenine | cytosol | 3.2.2.1, 3.2.2.7, 3.2.2.8 | SULPSESMR1_RS06470 and SULPSESMR1_RS18610 | -
Inosine ribohydrolase | H2O + Inosine <=> D-Ribose + HYXN | cytosol | 3.2.2.1, 3.2.2.2, 3.2.2.8 | SULPSESMR1_RS06470 and SULPSESMR1_RS18610 | -
Guanosine ribohydrolase | H2O + Guanosine <=> D-Ribose + Guanine | cytosol | 3.2.2.1, 3.2.2.8 | SULPSESMR1_RS06470 and SULPSESMR1_RS18610 | -
guanosine:phosphate alpha-D-ribosyltransferase | Phosphate + Guanosine <=> Guanine + Ribose 1-phosphate | cytosol | 2.4.2.1, 2.4.2.15 | SULPSESMR1_RS02020 | -
GMP:diphosphate 5-phospho-alpha-D-ribosyltransferase | PRPP + Guanine => PPi + H+ + GMP | cytosol | 2.4.2.22, 2.4.2.7, 2.4.2.8 | SULPSESMR1_RS08135 or SULPSESMR1_RS08770 | -
Guanosine 5'-monophosphate phosphohydrolase | H2O + GMP => Phosphate + Guanosine | cytosol | 3.1.3.5 | SULPSESMR1_RS11505 | -
ATP:GMP phosphotransferase | ATP + H+ + GMP <=> ADP + GDP | cytosol | 2.7.4.8 | SULPSESMR1_RS02640 and SULPSESMR1_RS07620 | -
Deoxyguanosine:orthophosphate ribosyltransferase | Phosphate + Deoxyguanosine <=> Guanine + deoxyribose-1-phosphate | cytosol | 2.4.2.1, 2.4.2.4 | SULPSESMR1_RS02020 | -
Guanine aminohydrolase | H2O + H+ + Guanine => NH3 + XAN | cytosol | 3.5.4.3 | SULPSESMR1_RS18880 and SULPSESMR1_RS03140 and SULPSESMR1_RS03130 | -
XMP:pyrophosphate phosphoribosyltransferase | PRPP + XAN => PPi + H+ + XMP | cytosol | 2.4.2.22, 2.4.2.8 | SULPSESMR1_RS08135 or SULPSESMR1_RS08770 | -
Xanthosine-5'-phosphate:L-glutamine amido-ligase (AMP-forming) | H2O + ATP + L-Glutamine + XMP => PPi + AMP + L-Glutamate + 3 H+ + GMP | cytosol | 6.3.5.2 | SULPSESMR1_RS08170 | -
Xanthosine 5'-phosphate phosphohydrolase | H2O + XMP => Phosphate + Xanthosine | cytosol | 3.1.3.5 | SULPSESMR1_RS11505 | -
Xanthosine:orthophosphate ribosyltransferase | Phosphate + Xanthosine <=> XAN + Ribose 1-phosphate | cytosol | 2.4.2.-, 2.4.2.1 | SULPSESMR1_RS02020 | -
Adenosine:phosphate alpha-D-ribosyltransferase | Phosphate + Adenosine <=> Adenine + Ribose 1-phosphate | cytosol | 2.4.2.1 | SULPSESMR1_RS02020 | -
AMP:diphosphate phospho-D-ribosyltransferase | PRPP + Adenine => PPi + AMP + H+ | cytosol | 2.4.2.7, 2.4.2.8 | SULPSESMR1_RS10655 | -
Deoxyadenosine:orthophosphate ribosyltransferase | Phosphate + Deoxyadenosine <=> Adenine + deoxyribose-1-phosphate | cytosol | 2.4.2.1 | SULPSESMR1_RS02020 | -
Deoxyinosine:orthophosphate ribosyltransferase | Phosphate + Deoxyinosine <=> HYXN + deoxyribose-1-phosphate | cytosol | 2.4.2.1, 2.4.2.4 | SULPSESMR1_RS02020 | -
IMP:NAD+ oxidoreductase | H2O + NAD + IMP <=> NADH + H+ + XMP | cytosol | 1.1.1.205 | SULPSESMR1_RS07845 | -
1-(5-Phospho-D-ribosyl)-5-amino-4-imidazolecarboxylate carboxy-lyase | H+ + 5'-Phosphoribosyl-4-carboxy-5-aminoimidazole => CO2 + AIR | cytosol | 4.1.1.21 | (SULPSESMR1_RS11820 and SULPSESMR1_RS11825) or SULPSESMR1_RS11825 or SULPSESMR1_RS11820 | -
2'-Deoxyguanosine 5'-monophosphate phosphohydrolase | H2O + dGMP => Phosphate + Deoxyguanosine | cytosol | 3.1.3.5 | SULPSESMR1_RS11505 | -
rxn04457 | 5-Hydroxy-2-oxo-4-ureido-2,5-dihydro-1H-imidazole-5-carboxylate => CO2 + (R)-Allantoin | cytosol | - | - | -
5-phosphoribosylamine:diphosphate phospho-alpha-D-ribosyltransferase (glutamate-amidating) | H2O + L-Glutamine + PRPP => PPi + L-Glutamate + H+ + 5-Phosphoribosylamine | cytosol | 2.4.2.14 | SULPSESMR1_RS09015 | -
5-Phospho-D-ribosylamine:glycine ligase (ADP-forming) | ATP + Glycine + 5-Phosphoribosylamine => ADP + Phosphate + H+ + GAR | cytosol | 6.3.4.13 | SULPSESMR1_RS04145 | -
ATP:GDP phosphotransferase | ATP + GDP <=> ADP + GTP | cytosol | 2.7.4.6 | SULPSESMR1_RS06580 | -
Adenosine 5'-monophosphate phosphohydrolase | H2O + AMP => Phosphate + Adenosine | cytosol | 3.1.3.5 | SULPSESMR1_RS11505 | -
ATP:(d)GMP phosphotransferase | ATP + H+ + dGMP <=> ADP + dGDP | cytosol | 2.7.4.12, 2.7.4.8 | SULPSESMR1_RS07620 and SULPSESMR1_RS02640 | -
ATP:dGDP phosphotransferase | ATP + dGDP <=> ADP + dGTP | cytosol | 2.7.4.6 | SULPSESMR1_RS06580 | -
1-(5-Phosphoribosyl)-5-amino-4-carboxyimidazole:L-aspartate ligase (ADP-forming) | ATP + L-Aspartate + 5'-Phosphoribosyl-4-carboxy-5-aminoimidazole => ADP + Phosphate + H+ + SAICAR | cytosol | 6.3.2.6 | SULPSESMR1_RS06995 | -
ATP:IDP phosphotransferase | ATP + IDP <=> ADP + ITP | cytosol | 2.7.4.6 | SULPSESMR1_RS06580 | -
ADPribose ribophosphohydrolase | H2O + ADPribose => AMP + 2 H+ + ribose-5-phosphate | cytosol | 3.6.1.-, 3.6.1.13, 3.6.1.21 | SULPSESMR1_RS07150 | -
2'-Deoxyadenosine 5'-diphosphate:oxidized-thioredoxin 2'-oxidoreductase | ADP + trdrd => H2O + dADP + trdox | cytosol | 1.17.4.1 | SULPSESMR1_RS18985 and SULPSESMR1_RS18980 and SULPSESMR1_RS18990 | -
ATP:dAMP phosphotransferase | ATP + H+ + dAMP <=> ADP + dADP | cytosol | 2.7.4.11, 2.7.4.3 | SULPSESMR1_RS12785 and SULPSESMR1_RS04985 | -
ATP:dADP phosphotransferase | ATP + dADP <=> ADP + dATP | cytosol | 2.7.4.6 | SULPSESMR1_RS06580 | -
ATP:GTP 3'-diphosphotransferase | ATP + GTP <=> AMP + 2 H+ + Guanosine 5'-triphosphate,3'-diphosphate | cytosol | 2.7.6.5 | SULPSESMR1_RS13220 | -
ATP diphosphate-lyase (cyclizing; 3',5'-cyclic-AMP-forming) | ATP => PPi + H+ + cAMP | cytosol | 4.6.1.1 | (SULPSESMR1_RS01945 and SULPSESMR1_RS11785) or (SULPSESMR1_RS01945 and SULPSESMR1_RS11785) | -
Urea amidohydrolase | H2O + 2 H+ + Urea => CO2 + 2 NH3 | cytosol | 3.5.1.5 | (SULPSESMR1_RS02895 and SULPSESMR1_RS02905 and SULPSESMR1_RS02885) or (SULPSESMR1_RS02870 and SULPSESMR1_RS02880 and SULPSESMR1_RS02875 and SULPSESMR1_RS02910) | -
2',3'-Cyclic AMP 3'-nucleotidohydrolase | H2O + 2',3'-Cyclic AMP => H+ + 3'-AMP | cytosol | 3.1.4.16 | SULPSESMR1_RS13725 and SULPSESMR1_RS05330 | -
2',3'-Cyclic GMP 3'-nucleotidohydrolase | H2O + 2',3'-Cyclic GMP => H+ + Gp | cytosol | 3.1.4.16 | SULPSESMR1_RS13725 and SULPSESMR1_RS05330 | -
2'-Deoxyadenosine 5'-monophosphate phosphohydrolase | H2O + dAMP => Phosphate + Deoxyadenosine | cytosol | 3.1.3.5 | SULPSESMR1_RS11505 | -
2'-Deoxyguanosine 5'-diphosphate:oxidized-thioredoxin 2'-oxidoreductase | GDP + trdrd => H2O + dGDP + trdox | cytosol | 1.17.4.1 | SULPSESMR1_RS18985 and SULPSESMR1_RS18980 and SULPSESMR1_RS18990 | -
ATP:sulfate adenylyltransferase | ATP + Sulfate => PPi + APS | cytosol | 2.7.7.4 | - | -
ATP:adenylylsulfate 3'-phosphotransferase | ATP + APS <=> ADP + 3-phosphoadenylylsulfate + H+ | cytosol | 2.7.1.25 | SULPSESMR1_RS11790 | -